GCA_003479805.1 (dienerlab/2026_strain_course): chitin degradation III (Serratia)
Organism: an organism or community that the file does not name
8 reactions and 2 genes.

reaction | equation | compartment | EC | gene rule | PMID
chitobiose N-acetylglucosaminohydrolase | H2O + Chitobiose -> 2 N-Acetyl-D-glucosamine | cytosol | 3.2.1.52 | QUHV01000001_1_13 or QUHV01000002_1_135 | -
beta-D-Galactosyl-1,4-beta-D-glucosylceramide N-acetylhexosaminohydrolase | H2O + GA2 -> LacCer + N-Acetyl-D-chondrosamine | cytosol | 3.2.1.52 | QUHV01000001_1_13 or QUHV01000002_1_135 | -
Trihexosylceramide N-acetylhexosaminohydrolase | H2O + Globoside -> N-Acetyl-D-chondrosamine + Trihexosylceramide | cytosol | 3.2.1.52 | QUHV01000001_1_13 or QUHV01000002_1_135 | -
N-Acetyl-D-galactosaminyl-(N-acetylneuraminyl)-D-galactosyl-D- glucosylceramide N-acetylhexosaminohydrolase | H2O + GM2 -> N-Acetyl-D-chondrosamine + GM3 | cytosol | 3.2.1.52 | QUHV01000001_1_13 or QUHV01000002_1_135 | -
chitobiose N-acetylglucosaminohydrolase | H2O + Chitobiose -> 2 N-Acetyl-beta-D-glucosamine | cytosol | 3.2.1.52 | QUHV01000001_1_13 or QUHV01000002_1_135 | -
beta-D-Galactosyl-1,4-beta-D-glucosylceramide N-acetylhexosaminohydrolase | H2O + GA2 -> LacCer + N-Acetyl-beta-D-galactosamine | cytosol | 3.2.1.52 | QUHV01000001_1_13 or QUHV01000002_1_135 | -
Trihexosylceramide N-acetylhexosaminohydrolase | H2O + Globoside -> Trihexosylceramide + N-Acetyl-beta-D-galactosamine | cytosol | 3.2.1.52 | QUHV01000001_1_13 or QUHV01000002_1_135 | -
N-Acetyl-D-galactosaminyl-(N-acetylneuraminyl)-D-galactosyl-D- glucosylceramide N-acetylhexosaminohydrolase | H2O + GM2 -> GM3 + N-Acetyl-beta-D-galactosamine | cytosol | 3.2.1.52 | QUHV01000001_1_13 or QUHV01000002_1_135 | -